iCBI665 (debolina27/UCYN-A-symbiosis-metabolic-modeling), a genome-scale metabolic model of an organism or community that the file does not name: subsystems with one or two reactions
The model file names no subsystems; reactions are grouped by the subsystem or pathway that their identifiers have in BiGG, VMH, KEGG or MetaCyc, so a group may be only a fragment of its pathway.

1. UDP galactose:undecaprenyl-phosphate galactose phosphotransferase, EC 2.7.8.6
   UDP-galactose + Undecaprenylphosphate ⇌ UMP + alpha-D-Galactosyl-diphosphoundecaprenol  (cytosol)
   Genes: UCYN_03820
Subsystem: succinoglycan biosynthesis

1. (R)-Pantoate:beta-alanine ligase (AMP-forming), EC 6.3.2.1
   beta-Alanine + ATP + Pantoate → PPi + PAN + AMP + H+  (cytosol)
   Genes: UCYN_03860
Subsystem: beta-Alanine metabolism

1. GDPmannose:dolichyl-phosphate O-beta-D-mannosyltransferase, EC 2.4.1.83
   Dolichyl phosphate + GDP-mannose ⇌ GDP + Dolichyl phosphate D-mannose  (cytosol)
   Genes: UCYN_12200
Subsystem: N-Glycan biosynthesis

1. squalene mutase (cyclizing), EC 5.4.99.17
   Supraene → Diploptene  (cytosol)
   Genes: UCYN_09140
2. squalene mutase (cyclizing), EC 4.2.1.129
   H2O + Supraene → 22-Hopanol  (cytosol)
   Genes: UCYN_09140
Subsystem: Sesquiterpenoid and triterpenoid biosynthesis

1. D-Fructose-1,6-bisphosphate D-glyceraldehyde-3-phosphate-lyase, EC 4.1.2.13
   D-fructose-1,6-bisphosphate ⇌ Glycerone-phosphate + Glyceraldehyde3-phosphate  (cytosol)
   Genes: UCYN_03870
Subsystem: Methane metabolism

1. D-Fructose 6-phosphate:D-glyceraldehyde-3-phosphate glycolaldehyde, EC 2.2.1.1
   D-fructose-6-phosphate + Glyceraldehyde3-phosphate ⇌ D-Erythrose4-phosphate + D-Xylulose5-phosphate  (cytosol)
   Genes: UCYN_07010
2. Sedoheptulose 1,7-bisphosphate D-glyceraldehyde-3-phosphate-lyase, EC 4.1.2.-, 4.1.2.13
   Sedoheptulose 1,7-bisphosphate ⇌ D-Erythrose4-phosphate + Glycerone-phosphate  (cytosol)
   Genes: UCYN_03870
Subsystem: Carbon fixation in photosynthetic organisms

1. Biotin:CoA ligase (AMP-forming), EC 6.2.1.11, 6.3.4.10, 6.3.4.11
   BIOT + H+ + ATP → PPi + Biotinyl-5-AMP  (cytosol)
   Genes: UCYN_00560
2. 7,8-Diaminononanoate:carbon-dioxide cyclo-ligase, EC 6.3.3.3
   CO2 + ATP + 7-8-Diaminononanoate → Phosphate + ADP + Dethiobiotin + 3 H+  (cytosol)
   Genes: UCYN_05330
Subsystem: Biotin metabolism

1. ammonium transport via diffusion
   NH3 [plastid] ⇌ NH3 [cytosol]
   Genes: UCYN_10150
Subsystem: Transport, extracellular

1. arsenite efflux via ATP hydrolysis (periplasm), EC 3.6.3.16, 7.3.2.h
   Arsenite [cytosol] + H2O [cytosol] + ATP [cytosol] → Phosphate [cytosol] + ADP [cytosol] + H+ [cytosol] + Arsenite [plastid]
   Genes: UCYN_12130
Subsystem: arsenate detoxification IV (mycothiol)

1. FMNH2:NAD+ oxidoreductase, EC 1.5.1.-, 1.5.1.29, 1.5.1.39
   FMNH2 + NAD ⇌ H+ + FMN + NADH  (cytosol)
   Genes: UCYN_08420 or UCYN_03270
Subsystem: Butirosin and neomycin biosynthesis

1. reduced ferredoxin:dinitrogen oxidoreductase (ATP-hydrolysing), EC 1.18.6.1
   N2 + 16 H2O + 16 ATP + 8 Reduced ferredoxin_c → 8 Oxidized ferredoxin_c + 16 Phosphate + 16 ADP + H2 + 6 H+ + 2 NH3  (cytosol)
   Genes: UCYN_06160 and UCYN_06140 and UCYN_06150
Subsystem: Nitrogen metabolism

1. L-Glutamate:ferredoxin oxidoreductase (transaminating), EC 1.4.7.1
   L-Glutamine + 2-Oxoglutarate + 2 Reduced ferredoxin_c + 2 H+ → 2 Oxidized ferredoxin_c + 2 L-Glutamate  (cytosol)
   Genes: UCYN_03690
2. glycine synthase, EC 1.4.4.2, 1.8.1.4, 2.1.2.10
   NAD + Glycine + Tetrahydrofolate → CO2 + 5-10-Methylenetetrahydrofolate + NADH + NH3  (cytosol)
   Genes: UCYN_05950 and UCYN_04750 and UCYN_04240 and UCYN_11620
Subsystem: Glyoxylate and dicarboxylate metabolism

1. N-Acetyl-D-galactosaminyl-(N-acetylneuraminyl)-D-galactosyl-D-, EC 3.2.1.52
   H2O + GM2 → GM3 + N-Acetyl-D-chondrosamine  (cytosol)
   Genes: UCYN_02070
Subsystem: Glycosphingolipid biosynthesis - ganglio series

1. 2C-methyl-D-erythritol 2,4 cyclodiphosphate dehydratase
   2-C-methyl-D-erythritol2-4-cyclodiphosphate + NADH → 1-Hydroxy-2-methyl-2-butenyl 4-diphosphate + H2O + NAD  (cytosol)
   Genes: UCYN_06810
Subsystem: Polyprenyl Metabolism

1. D-Ala-D-Ala dipeptidase, EC 3.4.13.22, 3.4.17.14
   H2O + Ala-Ala → 2 D-Alanine  (cytosol)
   Genes: UCYN_08040
Subsystem: vancomycin resistance I

1. L-Alanine racemase, EC 5.1.1.1
   L-Alanine ⇌ D-Alanine  (cytosol)
   Genes: UCYN_11280
2. D-AlanineD-Alanine ligase (ADP-forming), EC 6.3.2.4
   2 D-Alanine + ATP ⇌ Phosphate + Ala-Ala + ADP + H+  (cytosol)
   Genes: UCYN_03780
Subsystem: D-Alanine metabolism

1. L-Lysine carboxy-lyase, EC 4.1.1.18
   L-Lysine + H+ → CO2 + Cadaverine  (cytosol)
   Genes: UCYN_03410
Subsystem: Lysine degradation

1. ATP:alpha-D-glucose-1-phosphate adenyltransferase, EC 2.7.7.27
   Glucose-1-phosphate + H+ + ATP → PPi + ADPglucose  (cytosol)
   Genes: UCYN_08010
2. CTP:alpha-D-glucose-1-phosphate cytidylyltransferase, EC 2.7.7.33
   Glucose-1-phosphate + CTP → PPi + CDP-glucose  (cytosol)
   Genes: UCYN_11560
Subsystem: Starch and sucrose metabolism

1. UTP:alpha-D-glucose-1-phosphate uridylyltransferase, EC 2.7.7.9
   Glucose-1-phosphate + H+ + UTP ⇌ PPi + UDP-glucose  (cytosol)
   Genes: UCYN_11560
2. UDPglucose:NAD+ oxidoreductase, EC 1.1.1.22
   2 NAD + H2O + UDP-glucose ⇌ UDPglucuronate + 3 H+ + 2 NADH  (cytosol)
   Genes: UCYN_11770
Subsystem: Pentose and glucuronate interconversions

1. UDPglucose 4-epimerase, EC 5.1.3.2
   UDP-glucose ⇌ UDP-galactose  (cytosol)
   Genes: UCYN_08800
Subsystem: Galactose metabolism

1. carbamoyl-phosphate synthase, EC 6.3.4.16, 6.3.5.5
   H2CO3 + 2 ATP + NH3 → Phosphate + 2 ADP + Carbamoylphosphate + H+  (cytosol)
   Genes: UCYN_05180 and UCYN_01900
Subsystem: UREA CYCLE

1. Pyrophosphate phosphohydrolase, EC 3.6.1.1
   PPi + H2O → 2 Phosphate + H+  (cytosol)
   Genes: UCYN_03910
Subsystem: (aminomethyl)phosphonate degradation

1. 3-Carboxy-3-hydroxy-4-methylpentanoate 3-methyl-2-oxobutanoate-lyase, EC 2.3.3.13, 4.1.3.12
   Acetyl-CoA + H2O + 3-Methyl-2-oxobutanoate → CoA + 2-Isopropylmalate + H+  (cytosol)
   Genes: UCYN_06080
2. Citramalate synthase, EC 2.3.1.182
   Acetyl-CoA + H2O + Pyruvate → Citramalate + CoA + H+  (cytosol)
   Genes: UCYN_06080
Subsystem: Valine, leucine and isoleucine biosynthesis

1. threonine-phosphate decarboxylase
   L-Threonine phosphate + H+ → CO2 + (R)-1-Aminopropan-2-yl phosphate  (cytosol)
   Genes: UCYN_03030
Subsystem: Vitamin B12 metabolism

1. D-Glyceraldehyde:NAD+ oxidoreductase, EC 1.2.1.3
   D-Glyceraldehyde + NAD + H2O → 2 H+ + Glycerate + NADH  (cytosol)
   Genes: UCYN_10920
2. Glycerol:NAD+ oxidoreductase, EC 1.1.1.6
   Glycerol + NAD ⇌ H+ + Glycerone + NADH  (cytosol)
   Genes: UCYN_03890
Subsystem: Glycerolipid metabolism

1. Propanoate:CoA ligase (AMP-forming), EC 6.2.1.1, 6.2.1.17
   Propionate + CoA + ATP → PPi + AMP + Propionyl-CoA  (cytosol)
   Genes: UCYN_07460
Subsystem: beta-alanine biosynthesis II

1. L-Phenylalanine:2-oxoglutarate aminotransferase, EC 2.6.1.1, 2.6.1.5, 2.6.1.57
   2-Oxoglutarate + L-Phenylalanine ⇌ L-Glutamate + Phenylpyruvate  (cytosol)
   Genes: UCYN_01480
Subsystem: Phenylalanine metabolism

1. Squalene synthase, EC 2.5.1.21
   NADPH + 2 Farnesyldiphosphate + H+ → 2 PPi + NADP + Supraene  (cytosol)
   Genes: UCYN_07200
Subsystem: superpathway of ergosterol biosynthesis I

1. fatty-acid--CoA ligase (dodecanoate), peroxisomal, EC 6.2.1.3
   ddca + CoA + ATP + H+ → PPi + AMP + Lauroyl-CoA  (cytosol)
   Genes: UCYN_01980
Subsystem: superpathway of fatty acid biosynthesis II (plant)

1. fatty-acid--CoA ligase (decanoate), peroxisomal, EC 6.2.1.3
   H+ + CoA + ATP + Decanoate → PPi + AMP + Decanoyl-CoA  (cytosol)
   Genes: UCYN_01980
Subsystem: fatty acid salvage

1. adenosine 3',5'-bisphosphate,sulfite:oxidized-thioredoxin oxidoreductase, EC 1.8.4.8
   3-phosphoadenylylsulfate + trdrd → Adenosine 3-5-bisphosphate + trdox + Sulfite + 2 H+  (cytosol)
   Genes: UCYN_09300
Subsystem: Sulfur metabolism

1. Penicillin hydrolase, EC 3.5.2.6
   H2O + Penam → H+ + Penicilloic acid  (cytosol)
   Genes: UCYN_12350 or UCYN_04730
Subsystem: Penicillin and cephalosporin biosynthesis

1. fatty-acid--CoA ligase (octadecanoate), EC 6.2.1.3
   CoA + ocdca + ATP + H+ → PPi + AMP + strcoa  (cytosol)
   Genes: UCYN_01980
2. fatty-acid--CoA ligase (tetradecanoate), EC 6.2.1.3
   CoA + ATP + H+ + Myristic acid → PPi + AMP + Myristoyl-CoA  (cytosol)
   Genes: UCYN_01980
Subsystem: long-chain fatty acid activation

1. fatty-acid--CoA ligase (octanoate), peroxisomal, EC 6.2.1.3
   octanoate + CoA + ATP + H+ → PPi + AMP + Octanoyl-CoA  (cytosol)
   Genes: UCYN_01980
Subsystem: octane oxidation

1. S-Aminomethyldihydrolipoylprotein:(6S)-tetrahydrofolate, EC 2.1.2.10
   5-10-Methenyltetrahydrofolate + H2O → H+ + 5-Formyltetrahydrofolate  (cytosol)
   Genes: UCYN_11620
Subsystem: One carbon pool by folate

1. GTP cyclohydrolase I, EC 3.5.4.16
   GTP + H2O → H+ + 7,8-Dihydroneopterin 3'-triphosphate + Formate  (cytosol)
   Genes: UCYN_06570
Subsystem: superpathway of chorismate metabolism

1. L-Aspartate-4-semialdehyde hydro-lyase (adding pyruvate and, EC 4.2.1.52
   L-Aspartate4-semialdehyde + Pyruvate → Dihydrodipicolinate + 2 H2O + H+  (cytosol)
   Genes: UCYN_00330
Subsystem: L-lysine biosynthesis I

1. D-Glucose-6-phosphate:NADP+ 1-oxoreductase, EC 1.1.1.363, 1.1.1.49
   NADP + D-glucose-6-phosphate ⇌ NADPH + H+ + 6-phospho-D-glucono-1-5-lactone  (cytosol)
   Genes: UCYN_11980
Subsystem: pentose phosphate pathway (oxidative branch) I

1. UDPglucose:D-glucose-6-phosphate 1-alpha-D-glucosyltransferase, EC 2.4.1.15
   D-glucose-6-phosphate + UDP-glucose → Trehalose 6-phosphate + H+ + UDP  (cytosol)
   Genes: UCYN_04620
Subsystem: trehalose biosynthesis I

1. rxn11742, EC 1.1.1.153
   2 NADPH + 6-Pyruvoyltetrahydropterin + 2 H+ → 2 NADP + Tetrahydrobiopterin  (cytosol)
   Genes: UCYN_06580
Subsystem: erythro-tetrahydrobiopterin biosynthesis I

1. UDP-N-acetyl-D-mannosamine:N-acetyl-beta-D-, EC 2.4.1.187
   UDP-N-acetyl-D-mannosamine + Undecaprenyl diphospho N-acetyl-glucosamine ⇌ N-Acetyl-beta-D-mannosaminyl-1,4-N-acetyl-D- glucosaminyldiphosphoundecaprenol + UDP  (cytosol)
   Genes: UCYN_08220
Subsystem: poly(ribitol phosphate) wall teichoic acid biosynthesis I (B. subtilis)

1. Farnesyl diphosphate:Isopentenyl diphosphate farnesyl transferase, EC 2.5.1.-
   Farnesyldiphosphate + Isopentenyldiphosphate → PPi + trans,trans,cis-Geranylgeranyl diphosphate  (cytosol)
   Genes: UCYN_03140
Subsystem: rubber biosynthesis